Nucleotides in an organism or community that the file does not name
Subsystem of P2_G9 (Mvgnu/glyclact), a genome-scale metabolic model of an organism or community that the file does not name. It holds 4 reactions and 1 gene.
The model file names no subsystems; reactions are grouped by the subsystem or pathway that their identifiers have in BiGG, VMH, KEGG or MetaCyc, so a group may be only a fragment of its pathway.

1. ADPglucose diphosphatase (ADPGLC), EC 3.6.1.13, 3.6.1.21, 3.6.1.9
   ADPglucose + H2O => AMP + D-Glucose 1-phosphate + 2 H+  (cytosol)

2. Adenylate kinase (CPK1)
   CMP + CTP <=> 2 CDP  (cytosol)
   Genes: KEHDBFFF_00178

3. Adenylate kinase (CYTK2_1)
   CTP + DCMP <=> CDP + DCDP  (cytosol)
   Genes: KEHDBFFF_00178

4. Nucleoside-diphosphate kinase (ATP dIDP) (NDPK10), EC 2.7.4.6
   ATP + DIDP; 2'-deoxyinosine-5'-diphosphate(3-) <=> ADP + DITP(4-)  (cytosol)